iCG875 (xueliang20/MPECMM): Cysteine Metabolism
Organism: Corynebacterium glutamicum ATCC 13032
13 reactions and 14 genes.
The model file names no subsystems; reactions are grouped by the subsystem or pathway that their identifiers have in BiGG, VMH, KEGG or MetaCyc, so a group may be only a fragment of its pathway.

1. serine O-acetyltransferase (SERAT), EC 2.3.1.30
   Acetyl-CoA + L-Serine ⇌ Coenzyme A + O-Acetyl-L-serine  (cytosol)
   Genes: Cgl2563
   Rhea 24560, 24563; KEGG R00586; MetaNetX MNXR104275

2. cysteine synthase (CYSS), EC 2.5.1.47, 2.5.1.65
   Hydrogen sulfide + O-Acetyl-L-serine → H+ + L-Cysteine + Acetate  (cytosol)
   Genes: Cgl2562
   Rhea 14829, 14831; KEGG R00897; MetaNetX MNXR97007

3. Cysteine synthase Thiosulfate (AHSERL4), EC 2.5.1.47, 2.5.1.49, 4.2.99.8
   O-Acetyl-L-serine + Reduced thioredoxin + Thiosulfate ⇌ Acetate + L-Cysteine + H+ + Sulfite + Oxidized thioredoxin  (cytosol)

4. O-acetyl_L-serine sulfhydrylase (SLCYSS), EC 2.5.1.47
   O-Acetyl-L-serine + Thiosulfate → Acetate + scys_L  (cytosol)

5. 3-mercaptopyruvate sulfurtransferase (MCPST), EC 2.8.1.2
   Hydrogen cyanide + Mercaptopyruvate → H+ + Pyruvate + Thiocyanate  (cytosol)
   Genes: Cgl0701 or Cgl1424 or Cgl2775
   Rhea 21741, 21740; KEGG R03106; MetaNetX MNXR138585

6. alanyl aminopeptidase (cys-gly) (AMPTASECG), EC 3.4.11.2, 3.4.13.18, 3.4.11.23, 3.4.11.1, 3.4.13.-
   H2O + Cys-Gly → L-Cysteine + Glycine  (cytosol)
   Genes: Cgl2426 or Cgl2205
   Rhea 28786, 28785; KEGG R00899; MetaNetX MNXR95828

7. Sulfate adenyltransferase (SADT2), EC 2.7.7.4
   ATP + H2O + GTP + Sulfate → Diphosphate + Phosphate + GDP + Adenosine 5-phosphosulfate  (cytosol)
   Genes: Cgl2814 or Cgl2815
   MetaNetX MNXR104241

8. adenylyl-sulfate kinase (ADSK), EC 2.7.1.25
   ATP + Adenosine 5-phosphosulfate → H+ + ADP + 3-Phosphoadenylyl sulfate  (cytosol)
   Rhea 24155, 24152; KEGG R00509; MetaNetX MNXR95159

9. phosphoadenylyl-sulfate reductase (thioredoxin) (PAPSR), EC 1.8.4.8
   Reduced thioredoxin + 3-Phosphoadenylyl sulfate → 2 H+ + Oxidized thioredoxin + Adenosine 3,5-bisphosphate + Sulfite  (cytosol)
   Genes: Cgl2816
   KEGG R02021; MetaNetX MNXR102376

10. 3,5-bisphosphate nucleotidase (BPNT), EC 3.1.3.7, 3.1.3.97
   H2O + Adenosine 3,5-bisphosphate → AMP + Phosphate  (cytosol)
   Genes: Cgl0845 or Cgl1983
   Rhea 10041, 10040; KEGG R00188; MetaNetX MNXR96321

11. phosphoadenylyl-sulfate reductase (glutaredoxin) (PAPSR2), EC 1.8.4.8
   glutaredoxin (reduced) + 3-Phosphoadenylyl sulfate → glutaredoxin (oxidized) + 2 H+ + Adenosine 3,5-bisphosphate + Sulfite  (cytosol)
   Genes: Cgl2816
   MetaNetX MNXR102377

12. L-Cystine Lysteine-lyase (deaminating) (CYSLYSL), EC 4.4.1.1, 4.4.1.8, 4.4.1.
   L Cystine + H2O → Ammonium + Pyruvate + thcys  (cytosol)
   Genes: Cgl2309

13. 3-Mercaptolactate:NAD+ oxidoreductase irreversible (MCLORi), EC 1.1.1.27
   H+ + Mercaptopyruvate + Nicotinamide adenine dinucleotide - reduced ⇌ mercplac + Nicotinamide adenine dinucleotide  (cytosol)
   Genes: Cgl2911